PYR-TO-BUT-NADPH in an organism or community that the file does not name
Subsystem of C_symbiosum (DriesClose/Validation-PaRMMoSaHN), a genome-scale metabolic model of an organism or community that the file does not name. It holds 3 reactions and 5 genes.

reaction | equation | compartment | EC | gene rule | PMID
rxn01452_c0: (S)-3-Hydroxybutanoyl-CoA:NADP+ oxidoreductase | H+ + NADPH + Acetoacetyl-CoA → NADP + (S)-3-Hydroxybutyryl-CoA | cytosol | 1.1.1.157 | NOEMGP_10635 or NOEMGP_14205 or NOEMGP_15045 | -
rxn03861_c0: (S)-3-Hydroxybutanoyl-CoA:NADP+ oxidoreductase | 2 H+ + NADPH + Acetoacetyl-CoA → NADP + 3-Hydroxybutanoyl-CoA | cytosol | 1.1.1.157 | NOEMGP_10575 or NOEMGP_10635 or NOEMGP_14205 or NOEMGP_14435 or NOEMGP_15045 | -
rxn04750_c0: (S)-3-hydroxyacyl-CoA:NAD+ oxidoreductase | H+ + NADH + 3-Oxoadipyl-CoA → NAD + (3S)-3-Hydroxyadipyl-CoA | cytosol | 1.1.1.35 | NOEMGP_10635 or NOEMGP_14205 or NOEMGP_15045 | -

Genes: NOEMGP_10635, NOEMGP_14205, NOEMGP_15045, NOEMGP_10575, NOEMGP_14435